TRUNC_100 (petemeng/metagenomics-best-practices): 3,4,6-trichlorocatechol degradation
Organism: an organism or community that the file does not name
3 reactions and 1 gene.

1. 3-oxoadipate:NAD+ oxidoreductase (rxn02141_c0), EC 1.3.1.32
   H+ + NADH + Maleylacetate -> NAD + 3-Oxoadipate  (cytosol)
   Genes: TRUNC_100__k141_48685_4

2. 3-oxoadipate:NADP+ oxidoreductase (rxn02142_c0), EC 1.3.1.32
   H+ + NADPH + Maleylacetate -> NADP + 3-Oxoadipate  (cytosol)
   Genes: TRUNC_100__k141_48685_4

3. maleylacetate reductase (rxn16086_c0), EC 1.3.1.32
   H+ + NADH + 5-Methylmaleylacetate -> NAD + 2-Methyl-3-oxoadipate  (cytosol)
   Genes: TRUNC_100__k141_48685_4